EMBL GEMs Vibrio fluvialis ATCC 33809: Transport, extracellular
Organism: Vibrio fluvialis ATCC 33809
44 reactions and 37 genes.
The model file names no subsystems; reactions are grouped by the subsystem or pathway that their identifiers have in BiGG, VMH, KEGG or MetaCyc, so a group may be only a fragment of its pathway.

1. Acetaldehyde reversible transport (ACALDt)
   Acetaldehyde [extracellular space] ⇌ Acetaldehyde [cytosol]
   Genes: none (spontaneous)

2. Adenine transport in via proton symport (ADEt2)
   Adenine [extracellular space] + H+ [extracellular space] → Adenine [cytosol] + H+ [cytosol]
   Genes: AL536_RS44375

3. L alanine reversible transport via proton symport (ALAt2r)
   L-Alanine [extracellular space] + H+ [extracellular space] ⇌ L-Alanine [cytosol] + H+ [cytosol]
   Genes: AL536_RS40525 or AL536_RS39890

4. Alanine-Sodium symporter (ALAt4)
   L-Alanine [extracellular space] + Sodium [extracellular space] → L-Alanine [cytosol] + Sodium [cytosol]
   Genes: AL536_RS36590

5. L-asparate transport via proton symport (3 H) (ASPt2_3)
   L-Aspartate [extracellular space] + 3 H+ [extracellular space] → L-Aspartate [cytosol] + 3 H+ [cytosol]
   Genes: AL536_RS28265

6. Butyrate transport via proton symport, reversible (BUTt2r)
   Butyrate (n-C4:0) [extracellular space] + H+ [extracellular space] ⇌ Butyrate (n-C4:0) [cytosol] + H+ [cytosol]

7. Benzoate transport (diffusion) (BZt)
   Benzoate [extracellular space] ⇌ Benzoate [cytosol]
   Genes: none (spontaneous)

8. CO2 transporter via diffusion (CO2t)
   CO2 [extracellular space] ⇌ CO2 [cytosol]
   Genes: none (spontaneous)

9. Deoxyadenosine transport in via proton symport (DADNt2)
   Deoxyadenosine [extracellular space] + H+ [extracellular space] → Deoxyadenosine [cytosol] + H+ [cytosol]
   Genes: AL536_RS40490

10. Deoxycytidine transport in via proton symport (DCYTt2)
   Deoxycytidine [extracellular space] + H+ [extracellular space] → Deoxycytidine [cytosol] + H+ [cytosol]
   Genes: AL536_RS40490

11. D lactate transport via proton symport (D_LACt2)
   H+ [extracellular space] + D-Lactate [extracellular space] ⇌ H+ [cytosol] + D-Lactate [cytosol]
   Genes: WP_020328877.1

12. Deoxyuridine transport in via proton symport (DURIt2)
   Deoxyuridine [extracellular space] + H+ [extracellular space] → Deoxyuridine [cytosol] + H+ [cytosol]
   Genes: AL536_RS40490

13. Formate transport via diffusion (FORt)
   Formate [extracellular space] ⇌ Formate [cytosol]
   Genes: focA

14. Fumarate transport via proton symport (3 H) (FUMt2_3)
   Fumarate [extracellular space] + 3 H+ [extracellular space] → Fumarate [cytosol] + 3 H+ [cytosol]
   Genes: AL536_RS28265 or dcuC

15. Glyceraldehyde facilitated diffusion (GLYALDt)
   D-Glyceraldehyde [extracellular space] ⇌ D-Glyceraldehyde [cytosol]
   Genes: AL536_RS25115

16. Glycerol transport via channel (GLYCt)
   Glycerol [cytosol] ⇌ Glycerol [extracellular space]
   Genes: AL536_RS25115

17. Glycine reversible transport via proton symport (GLYt2r)
   Glycine [extracellular space] + H+ [extracellular space] ⇌ Glycine [cytosol] + H+ [cytosol]
   Genes: AL536_RS40525

18. Guanine reversible transport via proton symport (GUAt2r)
   Guanine [extracellular space] + H+ [extracellular space] → Guanine [cytosol] + H+ [cytosol]
   Genes: AL536_RS44375

19. H2O transport via diffusion (H2Ot)
   H2O [extracellular space] ⇌ H2O [cytosol]
   Genes: aqpZ (can also be spontaneous)

20. H2St
   Hydrogen sulfide [extracellular space] ⇌ Hydrogen sulfide [cytosol]
   Genes: none (spontaneous)

21. L-idonate transport via proton symport, reversible (IDONt2r), EC 3.6.3
   H+ [extracellular space] + L-Idonate [extracellular space] ⇌ H+ [cytosol] + L-Idonate [cytosol]
   Genes: AL536_RS22720

22. Potassium reversible transport  via proton symport (Kt2r)
   H+ [extracellular space] + Potassium [extracellular space] → H+ [cytosol] + Potassium [cytosol]
   Genes: AL536_RS23440 or AL536_RS43360 or AL536_RS39090 or AL536_RS43060 or (AL536_RS23440 and AL536_RS23445)

23. Malate transport via proton symport (3 H) (MALt2_3)
   3 H+ [extracellular space] + L-Malate [extracellular space] → 3 H+ [cytosol] + L-Malate [cytosol]
   Genes: AL536_RS28265

24. Maltopentaose transport via ABC system (MALTPTabc)
   ATP [cytosol] + H2O [cytosol] + Maltopentaose [extracellular space] → ADP [cytosol] + H+ [cytosol] + Maltopentaose [cytosol] + Phosphate [cytosol]
   Genes: malG and malF and malE and lamB and malK

25. Maltotetraose transport via ABC system (MALTTTRabc), EC 3.6.3
   ATP [cytosol] + H2O [cytosol] + Maltotetraose [extracellular space] → ADP [cytosol] + H+ [cytosol] + Maltotetraose [cytosol] + Phosphate [cytosol]
   Genes: malG and malF and malE and lamB and malK

26. Methanol diffusion (MEOHt2)
   Methanol [extracellular space] ⇌ Methanol [cytosol]

27. Sodium proton antiporter  HNA is 11 (NAt3_1)
   Sodium [cytosol] + H+ [extracellular space] → H+ [cytosol] + Sodium [extracellular space]
   Genes: AL536_RS44420 or AL536_RS34645

28. Sodium proton antiporter (H:NA is 1.5) (NAt3_15)
   2 Sodium [cytosol] + 3 H+ [extracellular space] → 3 H+ [cytosol] + 2 Sodium [extracellular space]
   Genes: nhaB or AL536_RS39030

29. Ammonia reversible transport (NH4t)
   Ammonium [extracellular space] ⇌ Ammonium [cytosol]
   Genes: AL536_RS31090 (can also be spontaneous)

30. O2 transport  diffusion (O2t)
   O2 [extracellular space] ⇌ O2 [cytosol]
   Genes: none (spontaneous)

31. Phosphate reversible transport via symport (PIt2r)
   H+ [extracellular space] + Phosphate [extracellular space] ⇌ H+ [cytosol] + Phosphate [cytosol]
   Genes: AL536_RS30845 or AL536_RS42095 or WP_081094764.1

32. Pantothenate reversible transport via proton symport (PNTOt2)
   H+ [extracellular space] + (R)-Pantothenate [extracellular space] ⇌ H+ [cytosol] + (R)-Pantothenate [cytosol]
   Genes: AL536_RS23615

33. Pantothenate sodium symporter (PNTOt4)
   Sodium [extracellular space] + (R)-Pantothenate [extracellular space] ⇌ Sodium [cytosol] + (R)-Pantothenate [cytosol]
   Genes: panF

34. L proline reversible transport via proton symport (PROt2r)
   H+ [extracellular space] + L-Proline [extracellular space] ⇌ H+ [cytosol] + L-Proline [cytosol]
   Genes: putP

35. Na+/Proline-L symporter (PROt4)
   Sodium [extracellular space] + L-Proline [extracellular space] → Sodium [cytosol] + L-Proline [cytosol]
   Genes: putP

36. L-serine via sodium symport (SERt4)
   Sodium [extracellular space] + L-Serine [extracellular space] → Sodium [cytosol] + L-Serine [cytosol]
   Genes: sstT

37. Spermidine transport out via proton antiport (SPMDt3)
   Spermidine [cytosol] + H+ [extracellular space] → H+ [cytosol] + Spermidine [extracellular space]

38. L-threonine  via sodium symport (THRt4)
   Sodium [extracellular space] + L-Threonine [extracellular space] → Sodium [cytosol] + L-Threonine [cytosol]
   Genes: sstT

39. Uracil transport via facilated diffusion (URAt)
   Uracil [extracellular space] ⇌ Uracil [cytosol]
   Genes: AL536_RS32420

40. Urea transport via facilitate diffusion (UREAt)
   Urea [extracellular space] ⇌ Urea [cytosol]
   Genes: AL536_RS25115

41. Uridine transport in via proton symport (URIt2)
   H+ [extracellular space] + Uridine [extracellular space] → H+ [cytosol] + Uridine [cytosol]
   Genes: AL536_RS40490

42. Citrate transport via succinate antiport (CITt7)
   Succinate [cytosol] + Citrate [extracellular space] → Citrate [cytosol] + Succinate [extracellular space]
   Genes: AL536_RS26525

43. Succintate transport via proton symport (3 H) (SUCCt2_3)
   3 H+ [extracellular space] + Succinate [extracellular space] → 3 H+ [cytosol] + Succinate [cytosol]
   Genes: AL536_RS28265

44. Succinate transport via proton symport (SUCCt2r)
   H+ [extracellular space] + Succinate [extracellular space] ⇌ H+ [cytosol] + Succinate [cytosol]
   Genes: WP_020329843.1